Path2Models BMID000000142235: Reactions with no subsystem (part 1 of 6)
Organism: Escherichia coli (strain B / BL21-DE3)
872 reactions and 689 genes.

1. R07462 (MNXR17316_i), EC 2.7.7.73
   C15814 ⇌ C15815  (intracellular)
   Genes: B21_03822

2. R07465 (MNXR17319_i)
   2-iminoacetate + C15815 + L-tyrosine zwitterion ⇌ 4-methyl-5-(2-phosphonatooxyethyl)thiazole(2-)  (intracellular)
   Genes: B21_03820

3. R07464 (MNXR17318_i)
   4-methyl-5-(2-phosphonatooxyethyl)thiazole(2-) ⇌ C15815 + 1-deoxy-D-xylulose 5-phosphate(2-) + L-tyrosine zwitterion  (intracellular)
   Genes: B21_03820 or B21_03819

4. MNXR24802_i, EC 2.8.1.10
   2-iminoacetate + 1-deoxy-D-xylulose 5-phosphate(2-) + a thiocarboxy-adenylated-[ThiS-Protein] ⇌ a ThiS sulfur-carrier protein + 2 H2O + (R,Z)- 2-(2-carboxy-4-methylthiazol-5(2H)-ylidene)ethyl phosphate  (intracellular)
   Genes: MetaCyc_GIYE_3911_MONOMER

5. MNXR62641_i, EC 2.5.1.3
   2 H(+) + 2-Methyl-4-amino-5-hydroxymethylpyrimidine diphosphate + (R,Z)- 2-(2-carboxy-4-methylthiazol-5(2H)-ylidene)ethyl phosphate ⇌ diphosphate(3-) + CO(2) + thiamine(1+) monophosphate(2-)  (intracellular)
   Genes: MetaCyc_GIYE_3914_MONOMER

6. pyruvate:NAD+ 2-oxidoreductase (CoA-acetylating) (MNXR4132_i), EC 1.2.1.-, 1.2.1.51, 1.2.4.1, 1.8.1.4, 2.3.1.12
   CoA + pyruvate + NAD(+) ⇌ NADH(2-) + CO(2) + acetyl-CoA(4-)  (intracellular)
   Genes: B21_00112 or B21_00113 or B21_00114 or B21_00807 or B21_00914 or B21_02932 or B21_03785 or MetaCyc_GIYE_906_MONOMER

7. Acetyl-CoA:carbon-dioxide ligase (ADP-forming) (MNXR48676_i), EC 6.4.1.2
   acetyl-CoA(4-) + Carboxybiotin-carboxyl-carrier protein ⇌ malonyl-CoA(5-) + Holo-[carboxylase]  (intracellular)
   Genes: B21_00182 or B21_02201 or B21_03064 or B21_03065

8. biotin-carboxyl-carrier-protein:carbon-dioxide ligase (ADP-forming) (MNXR48675_i), EC 6.3.4.14
   ATP + bicarbonate + Holo-[carboxylase] ⇌ Carboxybiotin-carboxyl-carrier protein + ADP + phosphate  (intracellular)
   Genes: B21_03065 or B21_00182 or B21_02201 or B21_03064

9. MNXR63875_i, EC 6.4.1.2
   a biotinylated [BCCP dimer] + malonyl-CoA ⇌ a carboxylated-biotinylated [BCCP dimer] + acetyl-CoA(4-)  (intracellular)
   Genes: MetaCyc_GIYE_183_MONOMER or MetaCyc_GIYE_2239_MONOMER

10. MNXR20175_i, EC 6.3.4.14
   H(+) + a carboxylated-biotinylated [BCCP dimer] + ADP + phosphate ⇌ ATP + bicarbonate + a biotinylated [BCCP dimer]  (intracellular)
   Genes: MetaCyc_GIYE_3127_MONOMER

11. MNXR6776_i, EC 4.1.1.31
   oxaloacetate + phosphate ⇌ bicarbonate + phosphoenolpyruvate  (intracellular)
   Genes: MetaCyc_GIYE_3877_MONOMER

12. Cyanate aminohydrolase (MNXR1328_i), EC 4.2.1.104
   H(+) + 2 CO(2) + NH4(+) ⇌ 3 H(+) + isocyanic acid + bicarbonate  (intracellular)
   Genes: MetaCyc_GIYE_302_MONOMER

13. MNXR62331_i, EC 1.2.1.27
   H(+) + NADH(2-) + bicarbonate + propanoyl-CoA ⇌ CoA + H2O + NAD(+) + (S)-methylmalonate semialdehyde  (intracellular)

14. 2-Oxoglutarate dehydrogenase complex (MNXR595_i), EC 1.2.1.52, 1.2.4.2, 1.8.1.4, 2.3.1.61
   CoA + 2-oxoglutarate + NAD(+) ⇌ NADH(2-) + CO(2) + succinyl-CoA(5-)  (intracellular)
   Genes: B21_00114 or B21_00674 or B21_00675

15. 2-oxoglutarate:[dihydrolipoyllysine-residue succinyltransferase]-lipoyllysine 2-oxidoreductase (decarboxylating, acceptor-succinylating) (MNXR48458_i), EC 1.2.4.2
   2 H(+) + 2-oxoglutarate + Enzyme N6-(lipoyl)lysine ⇌ CO(2) + [Dihydrolipoyllysine-residue succinyltransferase] S-succinyldihydrolipoyllysine  (intracellular)
   Genes: B21_00114 or B21_00674 or B21_00675

16. R09094 (MNXR55423_i)
   H(+) + formate ⇌ CO(2) + H2  (intracellular)
   Genes: B21_01444 or B21_01445 or B21_01446 or B21_03726 or B21_03727 or B21_03728 or B21_03911 or MetaCyc_GIYE_2587_MONOMER

17. RXN-13158.c (MNXR5662_i), EC 1.1.1.85
   NAD(+) + (2R,3S)-3-isopropylmalate(2-) ⇌ NADH(2-) + CO(2) + 4-methyl-2-oxopentanoate  (intracellular)
   Genes: B21_00074 or MetaCyc_GIYE_75_MONOMER

18. MNXR36837_i, EC 2.3.1.41
   CO(2) + a 3-oxoacyl-[acp] + holo-[acyl-carrier protein] ⇌ a 2,3,4-saturated fatty acyl-[acp] + a malonyl-[acp]  (intracellular)
   Genes: MetaCyc_GIYE_1120_MONOMER or MetaCyc_GIYE_1124_MONOMER or MetaCyc_GIYE_2246_MONOMER

19. MNXR63931_i, EC 2.3.1.51
   a 1,2-diacylglycerol-3-phosphate + holo-[acyl-carrier protein] ⇌ 1-acyl-sn-glycerol 3-phosphate + a 2,3,4-saturated fatty acyl-[acp]  (intracellular)
   Genes: MetaCyc_GIYE_2900_MONOMER

20. acyl-ACP:sn-glycerol-3-phosphate 1-O-acyltransferase (MNXR61130_i), EC 2.3.1.15
   sn-glycerol 3-phosphate(2-) + acyl-[acyl-carrier protein] ⇌ 1-acyl-sn-glycerol 3-phosphate + holo-[acyl-carrier protein]  (intracellular)
   Genes: MetaCyc_GIYE_3961_MONOMER

21. acyl-ACP:1-acyl-sn-glycerol-3-phosphate 2-O-acyltransferase (MNXR61131_i), EC 2.3.1.51
   a 1,2-diacylglycerol-3-phosphate + holo-[acyl-carrier protein] ⇌ 1-acyl-sn-glycerol 3-phosphate + acyl-[acyl-carrier protein]  (intracellular)
   Genes: MetaCyc_GIYE_2900_MONOMER

22. MNXR61508_i, EC 2.3.1.41
   CO(2) + a 3-oxoacyl-[acp] + holo-[acyl-carrier protein] ⇌ a malonyl-[acp] + acyl-[acyl-carrier protein]  (intracellular)
   Genes: MetaCyc_GIYE_1120_MONOMER or MetaCyc_GIYE_1124_MONOMER or MetaCyc_GIYE_2246_MONOMER

23. MNXR64018_i, EC 2.3.1.41
   a cis-delta19-C38:1-[acp] + a malonyl-[acp] ⇌ a cis-delta21-3-oxo-C40:1-[acp] + CO(2) + holo-[acyl-carrier protein]  (intracellular)
   Genes: MetaCyc_GIYE_1120_MONOMER or MetaCyc_GIYE_1124_MONOMER or MetaCyc_GIYE_2246_MONOMER

24. MNXR64043_i, EC 1.1.1.100
   H(+) + a cis-delta21-3-oxo-C40:1-[acp] + NADPH ⇌ a cis-delta21-3-hydroxyC40:1-[acp] + NADP(+)  (intracellular)
   Genes: MetaCyc_GIYE_1122_MONOMER

25. MNXR23892_i, EC 1.1.1.100
   H(+) + a 3-oxo-cis-vaccenoyl-[acp] + NADPH ⇌ a (R)-3-hydroxy-cis-vaccenoyl-[acp] + NADP(+)  (intracellular)
   Genes: MetaCyc_GIYE_1122_MONOMER

26. MNXR23893_i, EC 4.2.1.59
   a (R)-3-hydroxy-cis-vaccenoyl-[acp] ⇌ a cis-vaccen-2-enoyl-[acp] + H2O  (intracellular)

27. MNXR23894_i
   H(+) + a cis-vaccen-2-enoyl-[acp] + NADPH ⇌ a cis-vaccenoyl-[acp] + NADP(+)  (intracellular)

28. MNXR37890_i, EC 3.1.2.14
   H(+) + cis-vaccenate + holo-[acyl-carrier protein] ⇌ a cis-vaccenoyl-[acp] + H2O  (intracellular)

29. MNXR64021_i, EC 1.1.1.100
   H(+) + a cis-delta11-3-oxo-C30:1-[acp] + NADPH ⇌ a cis-delta11-3-hydroxyC30:1-[acp] + NADP(+)  (intracellular)
   Genes: MetaCyc_GIYE_1122_MONOMER

30. MNXR24442_i, EC 1.1.1.100
   NADPH + a 3-oxo-behenoyl-[acp] ⇌ NADP(+) + a (R)-3-hydroxybehenoyl-[acp]  (intracellular)
   Genes: MetaCyc_GIYE_1122_MONOMER

31. MNXR64085_i, EC 1.1.1.100
   H(+) + a cis,cis-delta11,29-3-oxo-C48:2-[acp] + NADPH ⇌ a cis,cis-delta11,29-3-hydroxy C48:2-[acp] + NADP(+)  (intracellular)
   Genes: MetaCyc_GIYE_1122_MONOMER

32. MNXR62721_i, EC 1.1.1.-
   H(+) + NADPH + (8Z,11Z,14Z)-3-oxoicosa-8,11,14-trienoyl-CoA ⇌ NADP(+) + 3-hydroxy-dihomo γ-linolenoyl-CoA  (intracellular)
   Genes: MetaCyc_GIYE_1122_MONOMER

33. MNXR27149_i, EC 1.1.1.-
   H(+) + 3-keto-beta-D-galactose + NADPH ⇌ beta-D-galactose + NADP(+)  (intracellular)

34. MNXR61892_i, EC 3.2.1.108, 3.2.1.23
   H2O + alpha-lactose ⇌ beta-D-glucose + beta-D-galactose  (intracellular)
   Genes: MetaCyc_GIYE_306_MONOMER or MetaCyc_GIYE_2956_MONOMER or MetaCyc_GIYE_2957_MONOMER

35. MNXR13851_i, EC 3.2.1.28
   beta-D-glucose + alpha-D-glucose ⇌ alpha,alpha-trehalose + H2O  (intracellular)
   Genes: MetaCyc_GIYE_1205_MONOMER or MetaCyc_GIYE_3387_MONOMER

36. 3-Ketolactose galactohydrolase (MNXR59713_i), EC 3.2.1.23
   H2O + 3'-ketolactose ⇌ beta-D-glucose + 3-keto-beta-D-galactose  (intracellular)
   Genes: MetaCyc_GIYE_306_MONOMER or MetaCyc_GIYE_2956_MONOMER or MetaCyc_GIYE_2957_MONOMER

37. MNXR61961_i, EC 1.1.5.2
   beta-D-glucose + L-glutamine residue ⇌ an ubiquinol + D-glucono-1,5-lactone  (intracellular)
   Genes: MetaCyc_GIYE_123_MONOMER

38. MNXR63912_i, EC 1.6.5.3, 1.6.5.9
   H(+) + NADH(2-) + L-glutamine residue ⇌ an ubiquinol + NAD(+)  (intracellular)
   Genes: MetaCyc_GIYE_1617_MONOMER

39. MNXR62394_i, EC 1.2.5.1
   H2O + pyruvate + L-glutamine residue ⇌ CO(2) + an ubiquinol + acetate  (intracellular)
   Genes: MetaCyc_GIYE_906_MONOMER

40. MNXR62587_i, EC 1.10.3.10, 1.10.3.11
   5 H(+) + 2 H2O + 2 L-glutamine residue ⇌ 5 H(+) + 2 an ubiquinol + dioxygen  (intracellular)
   Genes: MetaCyc_GIYE_1013_MONOMER or MetaCyc_GIYE_1014_MONOMER

41. MNXR63900_i, EC 1.1.5.3
   L-glutamine residue + sn-glycerol 3-phosphate(2-) ⇌ an ubiquinol + glycerone phosphate  (intracellular)

42. MNXR64189_i, EC 1.3.5.1
   succinate(2-) + L-glutamine residue ⇌ an ubiquinol + fumarate(2-)  (intracellular)
   Genes: MetaCyc_GIYE_684_MONOMER

43. MNXR62045_i, EC 1.6.5.3
   5 H(+) + NADH(2-) + L-glutamine residue ⇌ 4 H(+) + an ubiquinol + NAD(+)  (intracellular)
   Genes: MetaCyc_GIYE_1617_MONOMER or MetaCyc_GIYE_2199_MONOMER or MetaCyc_GIYE_2200_MONOMER or MetaCyc_GIYE_2201_MONOMER or MetaCyc_GIYE_2202_MONOMER or MetaCyc_GIYE_2203_MONOMER or MetaCyc_GIYE_2204_MONOMER or MetaCyc_GIYE_2205_MONOMER or MetaCyc_GIYE_2206_MONOMER or MetaCyc_GIYE_2207_MONOMER or MetaCyc_GIYE_2208_MONOMER or MetaCyc_GIYE_2209_MONOMER or MetaCyc_GIYE_2210_MONOMER or MetaCyc_GIYE_2211_MONOMER

44. MNXR62271_i, EC 1.1.5.5
   ethanol + L-glutamine residue ⇌ an ubiquinol + acetaldehyde  (intracellular)
   Genes: MetaCyc_GIYE_318_MONOMER

45. MNXR63907_i, EC 1.10.3.10
   8 H(+) + 2 H2O + 2 L-glutamine residue ⇌ 8 H(+) + 2 an ubiquinol + dioxygen  (intracellular)
   Genes: MetaCyc_GIYE_388_MONOMER or MetaCyc_GIYE_389_MONOMER or MetaCyc_GIYE_390_MONOMER or MetaCyc_GIYE_391_MONOMER

46. MNXR21696_i, EC 2.1.1.64
   H(+) + an ubiquinol + S-adenosyl-L-homocysteine ⇌ S-adenosyl-L-methionine + a demethylated ubiquinol  (intracellular)
   Genes: MetaCyc_GIYE_2156_MONOMER

47. MNXR35271_i, EC 2.1.1.64
   H(+) + S-adenosyl-L-homocysteine + ubiquinol-9 ⇌ S-adenosyl-L-methionine + 3-demethylubiquinol-9  (intracellular)
   Genes: MetaCyc_GIYE_2156_MONOMER

48. MNXR5286_i, EC 2.1.1.107
   H(+) + 2 S-adenosyl-L-homocysteine + precorrin-2(7-) ⇌ 2 S-adenosyl-L-methionine + uroporphyrinogen III(8-)  (intracellular)
   Genes: MetaCyc_GIYE_3239_MONOMER or MetaCyc_GIYE_3709_MONOMER

49. MNXR9219_i, EC 2.1.1.196
   2 H(+) + S-adenosyl-L-methionine + cobalt-precorrin-7 ⇌ CO(2) + S-adenosyl-L-homocysteine + cobalt-precorrin-8x  (intracellular)

50. MNXR37818_i
   cobalt-precorrin-8x ⇌ cobyrinate  (intracellular)

51. MNXR63614_i, EC 6.3.5.11
   2 H2O + 2 ATP + 2 L-glutamine zwitterion + cobyrinate ⇌ 3 H(+) + 2 ADP + 2 L-glutamate + 2 phosphate + cob(II)yrinic acid a,c diamide(4-)  (intracellular)

52. MNXR62101_i, EC 1.16.8.1
   3 H(+) + flavin mononucleotide + 2 cob(I)yrinate a,c-diamide ⇌ FMNH2 + 2 cob(II)yrinic acid a,c diamide(4-)  (intracellular)
   Genes: MetaCyc_GIYE_641_MONOMER

53. MNXR23444_i, EC 1.14.99.40
   H(+) + NADH(2-) + FMNH2 + dioxygen ⇌ 5,6-dimethylbenzimidazole + D-erythrose 4-phosphate(2-) + unknown + NAD(+)  (intracellular)

54. L-Histidinol:NAD+ oxidoreductase (MNXR2968_i), EC 1.1.1.23
   3 H(+) + 2 NADH(2-) + L-histidine zwitterion ⇌ L-histidinol(1+) + H2O + 2 NAD(+)  (intracellular)
   Genes: B21_01908 or MetaCyc_GIYE_1945_MONOMER

55. MNXR37188_i, EC 1.1.1.57
   H(+) + NADH(2-) + keto-D-fructuronate ⇌ D-mannonate + NAD(+)  (intracellular)
   Genes: MetaCyc_GIYE_4245_MONOMER

56. MNXR6836_i, EC 1.1.1.131
   H(+) + D-mannuronate + NADPH ⇌ D-mannonate + NADP(+)  (intracellular)
   Genes: MetaCyc_GIYE_1532_MONOMER

57. MNXR26735_i, EC 1.1.1.-
   H(+) + 2-dehydro-L-idonate + NADPH ⇌ L-idonate + NADP(+)  (intracellular)

58. MNXR6719_i, EC 1.1.1.128, 1.1.1.264
   H(+) + NADPH + 5-dehydro-D-gluconate ⇌ L-idonate + NADP(+)  (intracellular)
   Genes: MetaCyc_GIYE_4185_MONOMER

59. MNXR1262_i
   H(+) + cobalt-precorrin-6A + NADPH ⇌ cobalt-precorrin-6B + NADP(+)  (intracellular)

60. MNXR17541_i, EC 2.1.1.-
   H(+) + S-adenosyl-L-homocysteine + cobalt-precorrin-7 ⇌ S-adenosyl-L-methionine + cobalt-precorrin-6B  (intracellular)

61. MNXR9218_i, EC 2.1.1.195
   2 H(+) + S-adenosyl-L-homocysteine + cobalt-precorrin-6A ⇌ S-adenosyl-L-methionine + cobalt-precorrin-5B  (intracellular)

62. MNXR9226_i, EC 3.7.1.12
   H2O + cobalt-precorrin-5A ⇌ H(+) + cobalt-precorrin-5B + acetaldehyde  (intracellular)

63. fluoroacetaldehyde:L-threonine aldehydetransferase (MNXR8202_i), EC 2.2.1.8
   4-fluoro-L-threonine zwitterion + acetaldehyde ⇌ L-threonine zwitterion + fluoroacetaldehyde  (intracellular)

64. fluoroacetaldehyde:NAD+ oxidoreductase (MNXR8037_i), EC 1.2.1.69
   H2O + fluoroacetaldehyde + NAD(+) ⇌ 2 H(+) + NADH(2-) + fluoroacetate  (intracellular)

65. MNXR22348_i
   NADH(2-) + H2O ⇌ (6S)-6beta-hydroxy-1,4,5,6-tetrahydronicotinamide adenine dinucleotide  (intracellular)

66. Secondary_alcohol:NAD+ oxidoreductase (MNXR8926_i), EC 1.1.1.1, 1.1.1.-
   H(+) + NADH(2-) + ketone ⇌ a secondary alcohol + NAD(+)  (intracellular)
   Genes: MetaCyc_GIYE_318_MONOMER or MetaCyc_GIYE_1469_MONOMER

67. (S)-Propane-1,2-diol:NAD+ oxidoreductase (MNXR645_i), EC 1.1.1.77
   H(+) + NADH(2-) + (S)-lactaldehyde ⇌ (S)-propane-1,2-diol + NAD(+)  (intracellular)
   Genes: MetaCyc_GIYE_2658_MONOMER

68. MNXR61625_i
   CoA + 2-oxoglutarate + NAD(+) ⇌ NADH(2-) + CO(2) + succinyl-CoA  (intracellular)
   Genes: MetaCyc_GIYE_686_MONOMER

69. MNXR63861_i, EC 2.8.3.-
   propionate + succinyl-CoA ⇌ succinate(2-) + propanoyl-CoA  (intracellular)
   Genes: MetaCyc_GIYE_2772_MONOMER

70. MNXR62625_i, EC 2.3.1.9
   CoA + β-ketovaleryl-CoA ⇌ acetyl-CoA(4-) + propanoyl-CoA  (intracellular)
   Genes: MetaCyc_GIYE_2149_MONOMER

71. MNXR63862_i, EC 4.1.1.41
   H(+) + (R)-methylmalonyl-CoA ⇌ CO(2) + propanoyl-CoA  (intracellular)
   Genes: MetaCyc_GIYE_2771_MONOMER

72. MNXR62028_i, EC 2.3.1.9
   CoA + 2-methylacetoacetyl-CoA(4-) ⇌ acetyl-CoA(4-) + propanoyl-CoA  (intracellular)
   Genes: MetaCyc_GIYE_2149_MONOMER

73. MNXR62031_i, EC 4.1.1.41
   H(+) + (S)-methylmalonyl-CoA ⇌ CO(2) + propanoyl-CoA  (intracellular)
   Genes: MetaCyc_GIYE_2771_MONOMER

74. MNXR62675_i, EC 1.2.1.-
   H(+) + NADH(2-) + propanoyl-CoA ⇌ CoA + NAD(+) + propanal  (intracellular)
   Genes: MetaCyc_GIYE_2351_MONOMER

75. (R)-Propane-1,2-diol:NAD+ oxidoreductase (MNXR30684_i), EC 1.1.1.21, 1.1.1.77
   H(+) + NADH(2-) + (R)-lactaldehyde ⇌ NAD(+) + (R)-propane-1,2-diol  (intracellular)
   Genes: MetaCyc_GIYE_2658_MONOMER

76. MNXR22890_i, EC 1.1.1.1
   H(+) + NADH(2-) + isobutyraldehyde ⇌ isobutanol + NAD(+)  (intracellular)
   Genes: MetaCyc_GIYE_1469_MONOMER

77. MNXR23378_i, EC 1.8.1.4
   H(+) + NADH(2-) + a [glycine-cleavage complex H protein] N6-lipoyl-L-lysine ⇌ a [glycine-cleavage complex H protein] N6-dihydrolipoyl-L-lysine + NAD(+)  (intracellular)
   Genes: MetaCyc_GIYE_115_MONOMER

78. MNXR20390_i, EC 2.1.2.10
   a [glycine-cleavage complex H protein] N6-aminomethyldihydrolipoyl-L-lysine + (6S)-5,6,7,8-tetrahydrofolate ⇌ a [glycine-cleavage complex H protein] N6-dihydrolipoyl-L-lysine + NH4(+) + (6R)-5,10-methylenetetrahydrofolate  (intracellular)
   Genes: MetaCyc_GIYE_2758_MONOMER

79. R09093 (MNXR18591_i)
   (6R)-5,10-methylenetetrahydrofolate + H2O ⇌ formaldehyde + (6S)-5,6,7,8-tetrahydrofolate  (intracellular)

80. methanol:hydrogen-peroxide oxidoreductase (MNXR4427_i), EC 1.11.1.21, 1.11.1.6, 1.11.1.7
   2 H2O + formaldehyde ⇌ methanol + hydrogen peroxide  (intracellular)
   Genes: B21_01689 or B21_03777

81. MNXR62022_i, EC 3.1.1.61
   methanol + peptidyl-glutamate ⇌ a protein-L-glutamate--O5-methyl-ester + H2O  (intracellular)
   Genes: MetaCyc_GIYE_1870_MONOMER

82. MNXR61903_i, EC 2.1.1.80
   S-adenosyl-L-methionine + peptidyl-glutamate ⇌ a protein-L-glutamate--O5-methyl-ester + S-adenosyl-L-homocysteine  (intracellular)
   Genes: MetaCyc_GIYE_1871_MONOMER

83. MNXR37817_i, EC 2.1.1.133
   S-adenosyl-L-homocysteine + cobalt-precorrin-5A ⇌ S-adenosyl-L-methionine + cobalt-precorrin-4  (intracellular)
   Genes: MetaCyc_GIYE_3239_MONOMER

84. MNXR37816_i, EC 2.1.1.131
   H(+) + S-adenosyl-L-methionine + cobalt-precorrin-3 ⇌ S-adenosyl-L-homocysteine + cobalt-precorrin-4  (intracellular)

85. S-adenosyl-L-methionine:tRNA 5-methylaminomethyl-2-thiouridine methyltransferase (MNXR59168_i), EC 2.1.1.61
   H(+) + S-adenosyl-L-homocysteine + tRNA containing 5-methylaminomethyl-2-thiouridylate ⇌ S-adenosyl-L-methionine + a tRNA containing 5-aminomethyl-2-thiouridine  (intracellular)
   Genes: MetaCyc_GIYE_1164_MONOMER or MetaCyc_GIYE_3159_MONOMER

86. MNXR24277_i
   S-adenosyl-L-homocysteine + a methylated ribosomal protein L11 ⇌ S-adenosyl-L-methionine + a non-methylated ribosomal protein L11  (intracellular)
   Genes: MetaCyc_GIYE_3130_MONOMER

87. MNXR13760_i, EC 2.1.1.64
   H(+) + S-adenosyl-L-homocysteine + ubiquinol-6 ⇌ S-adenosyl-L-methionine + 3-demethylubiquinol-6  (intracellular)
   Genes: MetaCyc_GIYE_2156_MONOMER

88. MNXR19361_i, EC 2.1.1.77
   H(+) + S-adenosyl-L-homocysteine + a protein L-β-isoaspartate α-methyl ester ⇌ S-adenosyl-L-methionine + a [protein]-L-β-isoaspartate  (intracellular)
   Genes: MetaCyc_GIYE_2609_MONOMER

89. MNXR49698_i, EC 2.1.1.-
   S-adenosyl-L-homocysteine + a methylated methyl acceptor ⇌ S-adenosyl-L-methionine + a demethylated methyl acceptor  (intracellular)

90. 2.1.1.61-RXN (_2.1.1.61-RXN)
   polynucleotide + S-adenosyl-L-methionine ⇌ S-adenosyl-L-homocysteine + tRNA containing 5-methylaminomethyl-2-thiouridylate  (intracellular)
   Genes: MetaCyc_GIYE_1164_MONOMER or MetaCyc_GIYE_3159_MONOMER

91. S-Adenosyl-L-methionine:unsaturated-phospholipid methyltransferase (cyclizing) (MNXR19362_i), EC 2.1.1.79
   H(+) + S-adenosyl-L-homocysteine + a phospholipid cyclopropane fatty acid ⇌ a phospholipid olefinic fatty acid + S-adenosyl-L-methionine  (intracellular)
   Genes: MetaCyc_GIYE_1647_MONOMER

92. MNXR49040_i, EC 2.8.1.6
   H(+) + biotin + 2 5'-deoxyadenosine + 2 L-methionine zwitterion + an unsulfurated sulfur acceptor ⇌ dethiobiotin(1-) + 2 S-adenosyl-L-methionine + S-sulfanyl-[acceptor]  (intracellular)
   Genes: MetaCyc_GIYE_778_MONOMER

93. MNXR49618_i
   an L-cysteine desulfurase + S-sulfanyl-[acceptor] ⇌ an [L-cysteine desulfurase]-S-sulfanyl-L-cysteine + a sulfur acceptor  (intracellular)
   Genes: MetaCyc_GIYE_2429_MONOMER

94. MNXR24160_i, EC 2.8.1.7
   L-cysteine zwitterion + an L-cysteine desulfurase ⇌ L-alanine zwitterion + an [L-cysteine desulfurase]-S-sulfanyl-L-cysteine  (intracellular)
   Genes: MetaCyc_GIYE_2429_MONOMER

95. MNXR22178_i, EC 2.8.1.11
   a carboxy-adenylated small subunit of molybdopterin synthase + an [L-cysteine desulfurase]-S-sulfanyl-L-cysteine ⇌ a thiocarboxylated small subunit of molybdopterin synthase + AMP + an L-cysteine desulfurase  (intracellular)
   Genes: MetaCyc_GIYE_1742_MONOMER

96. MNXR63500_i, EC 2.8.1.12
   2 a small subunit of molybdopterin synthase + molybdopterin(3-) ⇌ 2 a thiocarboxylated small subunit of molybdopterin synthase + precursor Z + H2O  (intracellular)
   Genes: MetaCyc_GIYE_787_MONOMER or MetaCyc_GIYE_788_MONOMER

97. MNXR9544_i, EC 4.1.99.18
   diphosphate(3-) + precursor Z ⇌ GTP  (intracellular)
   Genes: MetaCyc_GIYE_784_MONOMER

98. MNXR37414_i, EC 2.3.1.47
   H(+) + a pimelyl-[acp] + L-alanine zwitterion ⇌ 8-amino-7-oxononanoic acid zwitterion + CO(2) + holo-[acyl-carrier protein]  (intracellular)
   Genes: MetaCyc_GIYE_779_MONOMER

99. MNXR36778_i, EC 2.3.1.179
   a 3-oxo-cis-vaccenoyl-[acp] + CO(2) + holo-[acyl-carrier protein] ⇌ a palmitoleoyl-[acp] + a malonyl-[acp]  (intracellular)

100. MNXR37888_i, EC 3.1.2.14
   H2O + a palmitoleoyl-[acp] ⇌ H(+) + holo-[acyl-carrier protein] + palmitoleate  (intracellular)
   Genes: MetaCyc_GIYE_453_MONOMER

101. MNXR62741_i
   CO(2) + holo-[acyl-carrier protein] + a 3-oxo-docosapentaenoyl [acp] ⇌ a malonyl-[acp] + an eicosapentaenoyl-[acp]  (intracellular)

102. MNXR47463_i, EC 2.3.1.41
   CO(2) + an acetoacetyl-[acp] + holo-[acyl-carrier protein] ⇌ acetyl-[acyl-carrier protein] + a malonyl-[acp]  (intracellular)
   Genes: MetaCyc_GIYE_1120_MONOMER or MetaCyc_GIYE_1124_MONOMER or MetaCyc_GIYE_2246_MONOMER

103. MNXR64009_i, EC 2.3.1.41
   a cis-delta17-C36:1-[acp] + a malonyl-[acp] ⇌ a cis-delta19-3-oxo-C38:1-[acp] + CO(2) + holo-[acyl-carrier protein]  (intracellular)
   Genes: MetaCyc_GIYE_1120_MONOMER or MetaCyc_GIYE_1124_MONOMER or MetaCyc_GIYE_2246_MONOMER

104. MNXR64012_i, EC 1.1.1.100
   H(+) + a cis-delta19-3-oxo-C38:1-[acp] + NADPH ⇌ a cis-delta19-3-hydroxyC38:1-[acp] + NADP(+)  (intracellular)
   Genes: MetaCyc_GIYE_1122_MONOMER

105. MNXR20969_i, EC 1.1.1.100
   H(+) + a 3-oxo-cis-Δ9-hexadecenoyl-[acp] + NADPH ⇌ a 3R-hydroxy cis Δ9-hexadecenoyl-[acp] + NADP(+)  (intracellular)
   Genes: MetaCyc_GIYE_1122_MONOMER

106. MNXR20970_i, EC 4.2.1.59
   a 3R-hydroxy cis Δ9-hexadecenoyl-[acp] ⇌ a trans-Δ3-cis-Δ9-hexadecenoyl-[acp] + H2O  (intracellular)
   Genes: MetaCyc_GIYE_178_MONOMER

107. MNXR20971_i, EC 1.3.1.10
   H(+) + a trans-Δ3-cis-Δ9-hexadecenoyl-[acp] + NADPH ⇌ NADP(+) + a palmitoleoyl-[acp]  (intracellular)
   Genes: MetaCyc_GIYE_1299_MONOMER

108. MNXR37224_i, EC 2.3.1.-
   (KDO)2-(palmitoleoyl)-lipid IVA + holo-[acyl-carrier protein] ⇌ a palmitoleoyl-[acp] + (KDO)2-lipid IVA  (intracellular)
   Genes: MetaCyc_GIYE_1083_MONOMER

109. 2-dehydro-L-idonate:NADP+ 5-oxidoreductase (MNXR11289_i), EC 1.1.1.-, 1.1.1.274
   H(+) + NADPH + 2,5-didehydro-D-gluconate ⇌ 2-dehydro-L-idonate + NADP(+)  (intracellular)

110. MNXR9994_i, EC 1.1.1.201
   H(+) + 3alpha,12alpha-dihydroxy-7-oxo-5beta-cholanate + NADPH ⇌ 7-epicholate + NADP(+)  (intracellular)

111. MNXR20300_i, EC 1.3.1.34
   H(+) + trans-Δ2, cis-Δ4-decadienoyl-CoA + NADPH ⇌ NADP(+) + trans-dec-2-enoyl-CoA  (intracellular)
   Genes: MetaCyc_GIYE_2961_MONOMER

112. MNXR64039_i, EC 1.1.1.100
   H(+) + a cis-delta13-3-oxo-C32:1-[acp] + NADPH ⇌ a cis-delta13-3-hydroxyC32:1-[acp] + NADP(+)  (intracellular)
   Genes: MetaCyc_GIYE_1122_MONOMER

113. MNXR20331_i, EC 1.3.1.10
   H(+) + a trans-2-enoyl-[acyl-carrier protein] + NADPH ⇌ NADP(+) + a 2,3,4-saturated fatty acyl-[acp]  (intracellular)
   Genes: MetaCyc_GIYE_1299_MONOMER

114. MNXR20330_i, EC 1.3.1.9
   H(+) + NADH(2-) + a trans-2-enoyl-[acyl-carrier protein] ⇌ a 2,3,4-saturated fatty acyl-[acp] + NAD(+)  (intracellular)
   Genes: MetaCyc_GIYE_1299_MONOMER

115. MNXR4977_i, EC 1.1.1.58
   H(+) + NADH(2-) + D-tagaturonate ⇌ D-altronate + NAD(+)  (intracellular)
   Genes: MetaCyc_GIYE_1509_MONOMER

116. MNXR23934_i, EC 1.3.1.9
   H(+) + NADH(2-) + a trans-octadec-2-enoyl-[acp] ⇌ a stearoyl-[acp] + NAD(+)  (intracellular)
   Genes: MetaCyc_GIYE_1299_MONOMER

117. MNXR63775_i, EC 3.1.2.14
   H2O + a stearoyl-[acp] ⇌ H(+) + stearate + holo-[acyl-carrier protein]  (intracellular)

118. MNXR38093_i, EC 2.3.1.191
   H(+) + UDP-2,3-bis(3-hydroxytetradecanoyl)-D-glucosamine(2-) + holo-[acyl-carrier protein] ⇌ UDP-3-O-[(3R)-3-hydroxytetradecanoyl]-D-glucosamine(1-) + an (3R)-3-hydroxymyristoyl-[acp]  (intracellular)
   Genes: MetaCyc_GIYE_177_MONOMER

119. MNXR23879_i, EC 4.2.1.59
   H2O + a trans tetradec-2-enoyl-[acp] ⇌ an (3R)-3-hydroxymyristoyl-[acp]  (intracellular)
   Genes: MetaCyc_GIYE_178_MONOMER

120. MNXR23878_i, EC 1.1.1.100
   H(+) + NADPH + a 3-oxo-myristoyl-[acp] ⇌ NADP(+) + an (3R)-3-hydroxymyristoyl-[acp]  (intracellular)
   Genes: MetaCyc_GIYE_1122_MONOMER

121. MNXR38095_i, EC 2.3.1.129
   UDP-N-acetyl-alpha-D-glucosamine(2-) + an (3R)-3-hydroxymyristoyl-[acp] ⇌ UDP-3-O-[(3R)-3-hydroxytetradecanoyl]-N-acetyl-alpha-D-glucosamine + holo-[acyl-carrier protein]  (intracellular)
   Genes: MetaCyc_GIYE_179_MONOMER

122. RXN-12993
   a linolenoyl [acp] + a malonyl-[acp] ⇌ 3-oxo-eicosatrienoyl [acp]: + holo-[acyl-carrier protein] + CO(2)  (intracellular)

123. MNXR37885_i, EC 2.3.1.41
   CO(2) + a 3-oxo-palmitoyl-[acp] + holo-[acyl-carrier protein] ⇌ a myristoyl-[acp] + a malonyl-[acp]  (intracellular)
   Genes: MetaCyc_GIYE_1120_MONOMER or MetaCyc_GIYE_1124_MONOMER or MetaCyc_GIYE_2246_MONOMER

124. MNXR63797_i, EC 2.3.1.41
   H(+) + a myristoyl-[acp] + malonyl-CoA ⇌ CoA + CO(2) + a 3-oxo-palmitoyl-[acp]  (intracellular)
   Genes: MetaCyc_GIYE_1120_MONOMER or MetaCyc_GIYE_1124_MONOMER or MetaCyc_GIYE_2246_MONOMER

125. MNXR23882_i, EC 1.1.1.100
   H(+) + NADPH + a 3-oxo-palmitoyl-[acp] ⇌ an (R)-3-hydroxypalmitoyl-[acp] + NADP(+)  (intracellular)
   Genes: MetaCyc_GIYE_1122_MONOMER

126. MNXR20008_i, EC 4.2.1.59
   H2O + a trans hexadecenoyl-[acp] ⇌ an (R)-3-hydroxypalmitoyl-[acp]  (intracellular)

127. MNXR23888_i, EC 1.1.1.100
   H(+) + a 3-oxo-petroslinoyl-[acp] + NADPH ⇌ a (R)-3-hydroxypetroselinoyl-[acp] + NADP(+)  (intracellular)
   Genes: MetaCyc_GIYE_1122_MONOMER

128. MNXR64059_i, EC 1.1.1.100
   H(+) + a cis,cis-delta19,37-3-oxo-C56:2-[acp] + NADPH ⇌ a cis,cis-delta19,37-3-hydroxy-C56:2-[acp] + NADP(+)  (intracellular)
   Genes: MetaCyc_GIYE_1122_MONOMER

129. MNXR64080_i, EC 1.1.1.100
   H(+) + a cis-delta5-3-oxo-C24:1-[acp] + NADPH ⇌ a cis-delta5-3-hydroxyC24:1-[acp] + NADP(+)  (intracellular)
   Genes: MetaCyc_GIYE_1122_MONOMER

130. MNXR63284_i, EC 1.1.1.36
   H(+) + NADPH + acetoacetyl-CoA ⇌ (R)-3-hydroxybutanoyl-CoA(4-) + NADP(+)  (intracellular)
   Genes: MetaCyc_GIYE_1122_MONOMER

131. 5-dehydro-D-gluconate:NADP+ 2-oxidoreductase (MNXR10005_i), EC 1.1.1.-, 1.1.1.215
   H(+) + NADPH + 2,5-didehydro-D-gluconate ⇌ NADP(+) + 5-dehydro-D-gluconate  (intracellular)
   Genes: MetaCyc_GIYE_3424_MONOMER

132. D-Gluconate:NADP+ 5-oxidoreductase (MNXR7181_i), EC 1.1.1.69
   H(+) + NADPH + 5-dehydro-D-gluconate ⇌ D-gluconate + NADP(+)  (intracellular)
   Genes: MetaCyc_GIYE_4184_MONOMER

133. MNXR24265_i, EC 1.6.5.-
   3 H(+) + methyl-1,4-benzoquinone + NADPH ⇌ methyl-1,4-benzoquinol + NADP(+)  (intracellular)
   Genes: MetaCyc_GIYE_4135_MONOMER

134. MNXR20356_i, EC 1.18.1.2
   H(+) + an oxidized flavodoxin + NADPH ⇌ a reduced flavodoxin + NADP(+)  (intracellular)
   Genes: MetaCyc_GIYE_3845_MONOMER

135. MNXR24363_i
   H2O + dCTP(3-) + an oxidized flavodoxin ⇌ a reduced flavodoxin + CTP(3-)  (intracellular)
   Genes: MetaCyc_GIYE_4158_MONOMER

136. MNXR24364_i
   H2O + an oxidized flavodoxin + dUTP(3-) ⇌ UTP (3-) + a reduced flavodoxin  (intracellular)
   Genes: MetaCyc_GIYE_4158_MONOMER

137. MNXR49917_i, EC 1.97.1.4
   S-adenosyl-L-methionine + a reduced flavodoxin + a [formate C acetyltransferase]-glycine ⇌ a [formate C acetyltransferase]-glycin -2-yl radical + a flavodoxin semiquinone + 5'-deoxyadenosine + L-methionine zwitterion  (intracellular)
   Genes: MetaCyc_GIYE_4313_MONOMER or MetaCyc_GIYE_827_MONOMER or MetaCyc_GIYE_937_MONOMER or MetaCyc_GIYE_3873_MONOMER

138. MNXR63990_i, EC 2.8.1.8
   2 5'-deoxyadenosine + 2 L-methionine zwitterion + a [lipoyl-carrier protein] N6-lipoyl-L-lysine ⇌ 2 S-adenosyl-L-methionine + a [lipoyl-carrier protein] N6-octanoyl-L-lysine + 2 hydrogen sulfide  (intracellular)
   Genes: MetaCyc_GIYE_590_MONOMER

139. MNXR63877_i
   ATP + octanoate + lipoylprotein ⇌ diphosphate(3-) + AMP + a [lipoyl-carrier protein] N6-octanoyl-L-lysine  (intracellular)
   Genes: MetaCyc_GIYE_4320_MONOMER

140. MNXR63989_i, EC 2.3.1.181
   an octanoyl-[acp] + lipoylprotein ⇌ a [lipoyl-carrier protein] N6-octanoyl-L-lysine + holo-[acyl-carrier protein]  (intracellular)
   Genes: MetaCyc_GIYE_592_MONOMER

141. MNXR37201_i, EC 2.3.1.-
   holo-[acyl-carrier protein] + Kdo2-lipid A(6-) ⇌ (KDO)2-(lauroyl)-lipid IVA + a myristoyl-[acp]  (intracellular)
   Genes: MetaCyc_GIYE_1842_MONOMER

142. MNXR23953_i, EC 1.3.1.9
   H(+) + NADH(2-) + a trans tetradec-2-enoyl-[acp] ⇌ a myristoyl-[acp] + NAD(+)  (intracellular)
   Genes: MetaCyc_GIYE_1299_MONOMER

143. MNXR37202_i, EC 2.3.1.-
   (KDO)2-(palmitoleoyl-myristoyl)-lipid A + holo-[acyl-carrier protein] ⇌ a myristoyl-[acp] + (KDO)2-(palmitoleoyl)-lipid IVA  (intracellular)
   Genes: MetaCyc_GIYE_1842_MONOMER

144. MNXR37190_i, EC 1.1.1.17
   H(+) + NADH(2-) + beta-D-fructofuranose 6-phosphate(2-) ⇌ NAD(+) + D-mannitol 1-phosphate  (intracellular)
   Genes: MetaCyc_GIYE_3476_MONOMER

145. MNXR22918_i, EC 1.8.1.4
   H(+) + NADH(2-) + an [apo BCAA dehydrogenase E2 protein] N6-lipoyl-L-lysine ⇌ an [apo BCAA dehydrogenase E2 protein] N6-dihydrolipoyl-L-lysine + NAD(+)  (intracellular)
   Genes: MetaCyc_GIYE_115_MONOMER

146. MNXR19382_i, EC 2.3.1.168
   isobutyryl-CoA + an [apo BCAA dehydrogenase E2 protein] N6-dihydrolipoyl-L-lysine ⇌ an [apo BCAA dehydrogenase E2 protein] N6-S-[2-methylpropanoyl]dihydrolipoyl-L-lysine + CoA  (intracellular)

147. MNXR61463_i, EC 1.2.4.4
   H(+) + 3-methyl-2-oxobutanoate + an [apo BCAA dehydrogenase E2 protein] N6-lipoyl-L-lysine ⇌ an [apo BCAA dehydrogenase E2 protein] N6-S-[2-methylpropanoyl]dihydrolipoyl-L-lysine + CO(2)  (intracellular)